One subsystem of 1841133.4 (emmamglass/bacterialvaginosis_interactions), a genome-scale metabolic model of Gardnerella sp. 26-12: 18 reactions and 20 genes.
The model file names no subsystems; reactions are grouped by the subsystem or pathway that their identifiers have in BiGG, VMH, KEGG or MetaCyc, so a group may be only a fragment of its pathway.
Identifiers like gva:HMPREF0424_0663 are KEGG genes, often of other species, which seem to stand in for this genome's matching genes.

1. 3-Mercaptolactate:NAD+ oxidoreductase, EC 1.1.1.27
   3-Mercaptolactate + NAD <-> Mercaptopyruvate + NADH + H+  (cytosol)
   Genes: gva:HMPREF0424_0663

2. CGT, EC 2.6.1.1, 2.6.1.3
   L-Glutamate + Mercaptopyruvate <-> 2-Oxoglutarate + L-Cysteine  (cytosol)
   Genes: gva:HMPREF0424_1220

3. L-Cysteate:2-oxoglutarate aminotransferase, EC 2.6.1.1
   L-Cysteate + 2-Oxoglutarate <-> 3-Sulfopyruvate + L-Glutamate  (cytosol)
   Genes: gva:HMPREF0424_1220

4. 3-Sulfino-L-Alanine:2-Oxoglutarate Aminotransferase, EC 2.6.1.1
   3-Sulfinoalanine + 2-Oxoglutarate <-> 3-Sulfinopyruvate + L-Glutamate  (cytosol)
   Genes: gva:HMPREF0424_1220

5. (R)-2-hydroxyacid:NAD+ oxidoreductase, EC 1.1.1.272, 1.1.1.337
   (2R)-3-Sulfolactate + NAD <-> NADH + H+ + 3-Sulfopyruvate  (cytosol)
   Genes: gva:HMPREF0424_0584

6. Serine Acetyltransferase, EC 2.3.1.30
   Acetyl-CoA + L-Serine <-> CoA + O-Acetyl-L-serine  (cytosol)
   Genes: gvh:HMPREF9231_0552 or mpl:Mpal_1220

7. Cysteine Synthase, EC 2.5.1.47, 2.5.1.65
   H2S + O-Acetyl-L-serine -> Acetate + L-Cysteine  (cytosol)
   Genes: gvg:HMPREF0421_21031 or pfla:Pflav_073950

8. Homoserine O-Succinyltransferase, EC 2.3.1.46
   Succinyl-CoA + L-Homoserine -> O-Succinyl-L-homoserine + CoA  (cytosol)
   Genes: gva:HMPREF0424_0141

9. Acetyl-CoA:L-homoserine O-acetyltransferase, EC 2.3.1.31
   Acetyl-CoA + L-Homoserine -> O-Acetyl-L-homoserine + CoA  (cytosol)
   Genes: gva:HMPREF0424_0141

10. O-Acetyl-L-Homoserine:Hydrogen Sulfide S-(3-Amino-3-Carboxypropyl)Transferase, EC 2.5.1.49, 4.2.99.10
   H2S + O-Acetyl-L-homoserine -> Acetate + Homocysteine  (cytosol)
   Genes: gva:HMPREF0424_0640

11. 5-Methyltetrahydropteroyltriglutamate---Homocysteine S-Methyltransferase, EC 2.1.1.14
   5-Methyltetrahydropteroyltri-L-glutamate + Homocysteine -> Tetrahydropteroyltri-L-glutamate + L-Methionine  (cytosol)
   Genes: gva:HMPREF0424_0934

12. Methionine Adenosyltransferase, EC 2.5.1.6
   L-Methionine + H2O + ATP -> Phosphate + PPi + S-Adenosyl-L-methionine + H+  (cytosol)
   Genes: gva:HMPREF0424_0913 or geq:CG018_04705

13. DNA (cytosine-5-)-methyltransferase, EC 2.1.1.37
   DNA cytosine + S-Adenosyl-L-methionine <-> DNA 5-methylcytosine + S-Adenosyl-homocysteine + H+  (cytosol)
   Genes: gva:HMPREF0424_0535 or mani:DP067_03585 or gva:HMPREF0424_0082 or ank:AnaeK_3948

14. S-Adenosyl-L-homocysteine homocysteinylribohydrolase, EC 3.2.2.9
   H2O + S-Adenosyl-homocysteine <-> S-Ribosylhomocysteine + Adenine  (cytosol)
   Genes: gva:HMPREF0424_0220

15. 5'-methylthioadenosine nucleosidase, EC 3.2.2.16, 3.2.2.9
   5-Methylthioadenosine + H2O <-> 5-Methylthio-D-ribose + Adenine  (cytosol)
   Genes: gva:HMPREF0424_0220

16. S-(5-deoxy-D-ribos-5-yl)-L-homocysteine homocysteine-lyase[(4S)-4,5-dihydroxypentan-2,3-dione-forming], EC 4.4.1.21
   S-Ribosylhomocysteine -> N-(3-Oxododecanoyl)homoserine lactone + Homocysteine  (cytosol)
   Genes: gva:HMPREF0424_1054

17. 5-Methyltetrahydrofolate:L-homocysteine S-methyltransferase, EC 2.1.1.13
   5-Methyltetrahydrofolate + Homocysteine <-> L-Methionine + Tetrahydrofolate  (cytosol)
   Genes: daa:AKL17_2636

18. L-Serine hydro-lyase (deaminating), EC 4.3.1.17
   L-Serine <-> Dehydroalanine + H2O  (cytosol)
   Genes: gva:HMPREF0424_0569

Subsystem: Cysteine and methionine metabolism